The Consensus Genome-Scale Metabolic Model of Yeast (hongzhonglu/digital_cell_course): Transport [c, erm]
Organism: Saccharomyces cerevisiae S288C
72 reactions and 3 genes.

1. laurate transport, cytoplasm-ER membrane (r_3508)
   laurate [cytoplasm] <=> laurate [endoplasmic reticulum membrane]

2. myristate transport, cytoplasm-ER membrane (r_3509)
   myristate [cytoplasm] <=> myristate [endoplasmic reticulum membrane]

3. palmitate transport, cytoplasm-ER membrane (r_3510)
   palmitate [cytoplasm] <=> palmitate [endoplasmic reticulum membrane]

4. palmitoleate transport, cytoplasm-ER membrane (r_3511)
   palmitoleate [cytoplasm] <=> palmitoleate [endoplasmic reticulum membrane]

5. stearate transport, cytoplasm-ER membrane (r_3512)
   stearate [cytoplasm] <=> stearate [endoplasmic reticulum membrane]

6. oleate transport, cytoplasm-ER membrane (r_3513)
   oleate [cytoplasm] <=> oleate [endoplasmic reticulum membrane]

7. malonyl-CoA transport, cytoplasm-ER membrane (r_3514)
   malonyl-CoA [cytoplasm] <=> malonyl-CoA [endoplasmic reticulum membrane]

8. lauroyl-CoA transport, cytoplasm-ER membrane (r_3515)
   lauroyl-CoA [cytoplasm] <=> lauroyl-CoA [endoplasmic reticulum membrane]

9. myristoyl-CoA transport, cytoplasm-ER membrane (r_3516)
   myristoyl-CoA [cytoplasm] <=> myristoyl-CoA [endoplasmic reticulum membrane]

10. palmitoyl-CoA transport, cytoplasm-ER membrane (r_3517)
   palmitoyl-CoA [cytoplasm] <=> palmitoyl-CoA [endoplasmic reticulum membrane]

11. palmitoleoyl-CoA transport, cytoplasm-ER membrane (r_3518)
   palmitoleoyl-CoA(4-) [cytoplasm] <=> palmitoleoyl-CoA(4-) [endoplasmic reticulum membrane]

12. stearoyl-CoA transport, cytoplasm-ER membrane (r_3519)
   stearoyl-CoA [cytoplasm] <=> stearoyl-CoA [endoplasmic reticulum membrane]

13. oleoyl-CoA transport, cytoplasm-ER membrane (r_3520)
   oleoyl-CoA [cytoplasm] <=> oleoyl-CoA [endoplasmic reticulum membrane]

14. icosanoyl-CoA transport, cytoplasm-ER membrane (r_3521)
   icosanoyl-CoA [cytoplasm] <=> icosanoyl-CoA [endoplasmic reticulum membrane]

15. docosanoyl-CoA transport, cytoplasm-ER membrane (r_3522)
   docosanoyl-CoA [cytoplasm] <=> docosanoyl-CoA [endoplasmic reticulum membrane]

16. tetracosanoyl-CoA transport, cytoplasm-ER membrane (r_3523)
   tetracosanoyl-CoA [cytoplasm] <=> tetracosanoyl-CoA [endoplasmic reticulum membrane]

17. hexacosanoyl-CoA transport, cytoplasm-ER membrane (r_3524)
   hexacosanoyl-CoA [cytoplasm] <=> hexacosanoyl-CoA [endoplasmic reticulum membrane]

18. H+ transport, cytoplasm-ER membrane (r_3525)
   H+ [cytoplasm] <=> H+ [endoplasmic reticulum membrane]

19. H2O transport, cytoplasm-ER membrane (r_3526)
   H2O [cytoplasm] <=> H2O [endoplasmic reticulum membrane]
   Genes: AQY2 or AQY1

20. CO2 transport, cytoplasm-ER membrane (r_3527)
   carbon dioxide [cytoplasm] <=> carbon dioxide [endoplasmic reticulum membrane]

21. coenzyme A transport, cytoplasm-ER membrane (r_3528)
   coenzyme A [cytoplasm] <=> coenzyme A [endoplasmic reticulum membrane]

22. NADPH transport, cytoplasm-ER membrane (r_3529)
   NADPH [cytoplasm] <=> NADPH [endoplasmic reticulum membrane]

23. NADP(+) transport, cytoplasm-ER membrane (r_3530)
   NADP(+) [cytoplasm] <=> NADP(+) [endoplasmic reticulum membrane]

24. O2 transport, cytoplasm-ER membrane (r_3531)
   oxygen [cytoplasm] <=> oxygen [endoplasmic reticulum membrane]

25. NADH transport, cytoplasm-ER membrane (r_3532)
   NADH [cytoplasm] <=> NADH [endoplasmic reticulum membrane]

26. NAD transport, cytoplasm-ER membrane (r_3533)
   NAD [cytoplasm] <=> NAD [endoplasmic reticulum membrane]

27. glycerol 3-phosphate transport, cytoplasm-ER membrane (r_3534)
   glycerol 3-phosphate [cytoplasm] <=> glycerol 3-phosphate [endoplasmic reticulum membrane]

28. dihydroxyacetone phosphate transport, cytoplasm-ER membrane (r_3535)
   dihydroxyacetone phosphate [cytoplasm] <=> dihydroxyacetone phosphate [endoplasmic reticulum membrane]

29. diphosphate transport, cytoplasm-ER membrane (r_3536)
   diphosphate [cytoplasm] <=> diphosphate [endoplasmic reticulum membrane]

30. phosphate transport, cytoplasm-ER membrane (r_3537)
   phosphate [cytoplasm] <=> phosphate [endoplasmic reticulum membrane]

31. CTP transport, cytoplasm-ER membrane (r_3538)
   CTP [cytoplasm] <=> CTP [endoplasmic reticulum membrane]

32. CDP transport, cytoplasm-ER membrane (r_3539)
   CDP [cytoplasm] <=> CDP [endoplasmic reticulum membrane]

33. CMP transport, cytoplasm-ER membrane (r_3540)
   CMP [cytoplasm] <=> CMP [endoplasmic reticulum membrane]

34. CDP-ethanolamine transport, cytoplasm-ER membrane (r_3541)
   CDP-ethanolamine [cytoplasm] <=> CDP-ethanolamine [endoplasmic reticulum membrane]

35. CDP-choline transport, cytoplasm-ER membrane (r_3542)
   CDP-choline [cytoplasm] <=> CDP-choline [endoplasmic reticulum membrane]

36. ATP transport, cytoplasm-ER membrane (r_3543)
   ATP [cytoplasm] <=> ATP [endoplasmic reticulum membrane]

37. AMP transport, cytoplasm-ER membrane (r_3544)
   AMP [cytoplasm] <=> AMP [endoplasmic reticulum membrane]

38. L-serine transport, cytoplasm-ER membrane (r_3545)
   L-serine [cytoplasm] <=> L-serine [endoplasmic reticulum membrane]
   Genes: GAP1

39. myo-inositol transport, cytoplasm-ER membrane (r_3546)
   myo-inositol [cytoplasm] <=> myo-inositol [endoplasmic reticulum membrane]

40. S-adenosyl-L-methionine transport, cytoplasm-ER membrane (r_3547)
   S-adenosyl-L-methionine [cytoplasm] <=> S-adenosyl-L-methionine [endoplasmic reticulum membrane]

41. S-adenosyl-L-homocysteine transport, cytoplasm-ER membrane (r_3548)
   S-adenosyl-L-homocysteine [cytoplasm] <=> S-adenosyl-L-homocysteine [endoplasmic reticulum membrane]

42. episterol transport, cytoplasm-ER membrane (r_3549)
   episterol [cytoplasm] <=> episterol [endoplasmic reticulum membrane]

43. fecosterol transport, cytoplasm-ER membrane (r_3550)
   fecosterol [cytoplasm] <=> fecosterol [endoplasmic reticulum membrane]

44. lanosterol transport, cytoplasm-ER membrane (r_3551)
   lanosterol [cytoplasm] <=> lanosterol [endoplasmic reticulum membrane]

45. ergosterol transport, cytoplasm-ER membrane (r_3552)
   ergosterol [cytoplasm] <=> ergosterol [endoplasmic reticulum membrane]

46. zymosterol transport, cytoplasm-ER membrane (r_3553)
   zymosterol [cytoplasm] <=> zymosterol [endoplasmic reticulum membrane]

47. diglyceride (1-16:0, 2-16:1) transport, cytoplasm-ER membrane (r_3554)
   diglyceride (1-16:0, 2-16:1) [cytoplasm] <=> diglyceride (1-16:0, 2-16:1) [endoplasmic reticulum membrane]

48. diglyceride (1-16:1, 2-16:1) transport, cytoplasm-ER membrane (r_3555)
   diglyceride (1-16:1, 2-16:1) [cytoplasm] <=> diglyceride (1-16:1, 2-16:1) [endoplasmic reticulum membrane]

49. diglyceride (1-18:0, 2-16:1) transport, cytoplasm-ER membrane (r_3556)
   diglyceride (1-18:0, 2-16:1) [cytoplasm] <=> diglyceride (1-18:0, 2-16:1) [endoplasmic reticulum membrane]

50. diglyceride (1-18:1, 2-16:1) transport, cytoplasm-ER membrane (r_3557)
   diglyceride (1-18:1, 2-16:1) [cytoplasm] <=> diglyceride (1-18:1, 2-16:1) [endoplasmic reticulum membrane]

51. diglyceride (1-16:0, 2-18:1) transport, cytoplasm-ER membrane (r_3558)
   diglyceride (1-16:0, 2-18:1) [cytoplasm] <=> diglyceride (1-16:0, 2-18:1) [endoplasmic reticulum membrane]

52. diglyceride (1-16:1, 2-18:1) transport, cytoplasm-ER membrane (r_3559)
   diglyceride (1-16:1, 2-18:1) [cytoplasm] <=> diglyceride (1-16:1, 2-18:1) [endoplasmic reticulum membrane]

53. diglyceride (1-18:0, 2-18:1) transport, cytoplasm-ER membrane (r_3560)
   diglyceride (1-18:0, 2-18:1) [cytoplasm] <=> diglyceride (1-18:0, 2-18:1) [endoplasmic reticulum membrane]

54. diglyceride (1-18:1, 2-18:1) transport, cytoplasm-ER membrane (r_3561)
   diglyceride (1-18:1, 2-18:1) [cytoplasm] <=> diglyceride (1-18:1, 2-18:1) [endoplasmic reticulum membrane]

55. 1-phosphatidyl-1D-myo-inositol (1-16:0, 2-16:1) transport, cytoplasm-ER membrane (r_3562)
   1-phosphatidyl-1D-myo-inositol (1-16:0, 2-16:1) [cytoplasm] <=> 1-phosphatidyl-1D-myo-inositol (1-16:0, 2-16:1) [endoplasmic reticulum membrane]

56. 1-phosphatidyl-1D-myo-inositol (1-16:1, 2-16:1) transport, cytoplasm-ER membrane (r_3563)
   1-phosphatidyl-1D-myo-inositol (1-16:1, 2-16:1) [cytoplasm] <=> 1-phosphatidyl-1D-myo-inositol (1-16:1, 2-16:1) [endoplasmic reticulum membrane]

57. 1-phosphatidyl-1D-myo-inositol (1-18:0, 2-16:1) transport, cytoplasm-ER membrane (r_3564)
   1-phosphatidyl-1D-myo-inositol (1-18:0, 2-16:1) [cytoplasm] <=> 1-phosphatidyl-1D-myo-inositol (1-18:0, 2-16:1) [endoplasmic reticulum membrane]

58. 1-phosphatidyl-1D-myo-inositol (1-18:1, 2-16:1) transport, cytoplasm-ER membrane (r_3565)
   1-phosphatidyl-1D-myo-inositol (1-18:1, 2-16:1) [cytoplasm] <=> 1-phosphatidyl-1D-myo-inositol (1-18:1, 2-16:1) [endoplasmic reticulum membrane]

59. 1-phosphatidyl-1D-myo-inositol (1-16:0, 2-18:1) transport, cytoplasm-ER membrane (r_3566)
   1-phosphatidyl-1D-myo-inositol (1-16:0, 2-18:1) [cytoplasm] <=> 1-phosphatidyl-1D-myo-inositol (1-16:0, 2-18:1) [endoplasmic reticulum membrane]

60. 1-phosphatidyl-1D-myo-inositol (1-16:1, 2-18:1) transport, cytoplasm-ER membrane (r_3567)
   1-phosphatidyl-1D-myo-inositol (1-16:1, 2-18:1) [cytoplasm] <=> 1-phosphatidyl-1D-myo-inositol (1-16:1, 2-18:1) [endoplasmic reticulum membrane]

61. 1-phosphatidyl-1D-myo-inositol (1-18:0, 2-18:1) transport, cytoplasm-ER membrane (r_3568)
   1-phosphatidyl-1D-myo-inositol (1-18:0, 2-18:1) [cytoplasm] <=> 1-phosphatidyl-1D-myo-inositol (1-18:0, 2-18:1) [endoplasmic reticulum membrane]

62. 1-phosphatidyl-1D-myo-inositol (1-18:1, 2-18:1) transport, cytoplasm-ER membrane (r_3569)
   1-phosphatidyl-1D-myo-inositol (1-18:1, 2-18:1) [cytoplasm] <=> 1-phosphatidyl-1D-myo-inositol (1-18:1, 2-18:1) [endoplasmic reticulum membrane]

63. sn-glycero-3-phosphocholine transport, ER membrane-cytoplasm (r_3570)
   sn-glycero-3-phosphocholine [endoplasmic reticulum membrane] <=> sn-glycero-3-phosphocholine [cytoplasm]

64. ergosterol ester transport, ER membrane-cytoplasm (r_3973)
   ergosterol ester backbone [endoplasmic reticulum membrane] <=> ergosterol ester backbone [cytoplasm]
   Note: pseudo-reaction part of the SLIMEr formalism (PR #112); units in mg/gDWh

65. phosphatidyl-L-serine transport, ER membrane-cytoplasm (r_3987)
   phosphatidyl-L-serine backbone [endoplasmic reticulum membrane] <=> phosphatidyl-L-serine backbone [cytoplasm]
   Note: pseudo-reaction part of the SLIMEr formalism (PR #112); units in mg/gDWh

66. phosphatidylcholine transport, ER membrane-cytoplasm (r_3996)
   phosphatidylcholine backbone [endoplasmic reticulum membrane] <=> phosphatidylcholine backbone [cytoplasm]
   Note: pseudo-reaction part of the SLIMEr formalism (PR #112); units in mg/gDWh

67. phosphatidylethanolamine transport, ER membrane-cytoplasm (r_4005)
   phosphatidylethanolamine backbone [endoplasmic reticulum membrane] <=> phosphatidylethanolamine backbone [cytoplasm]
   Note: pseudo-reaction part of the SLIMEr formalism (PR #112); units in mg/gDWh

68. triglyceride transport, ER membrane-cytoplasm (r_4038)
   triglyceride backbone [endoplasmic reticulum membrane] <=> triglyceride backbone [cytoplasm]
   Note: pseudo-reaction part of the SLIMEr formalism (PR #112); units in mg/gDWh

69. phosphatidate transport (r_4057)
   phosphatidate backbone [endoplasmic reticulum membrane] => phosphatidate backbone [cytoplasm]
   Note: pseudo-reaction part of the SLIMEr formalism (PR #112); units in mg/gDWh

70. diglyceride transport (r_4058)
   diglyceride backbone [endoplasmic reticulum membrane] => diglyceride backbone [cytoplasm]
   Note: pseudo-reaction part of the SLIMEr formalism (PR #112); units in mg/gDWh

71. sn-2-acyl-1-lysophosphatidylinositol transport (r_4059)
   sn-2-acyl-1-lysophosphatidylinositol backbone [endoplasmic reticulum membrane] => sn-2-acyl-1-lysophosphatidylinositol backbone [cytoplasm]
   Note: pseudo-reaction part of the SLIMEr formalism (PR #112); units in mg/gDWh

72. ATP transport (r_4624), EC 2.7.4.6
   ATP [cytoplasm] + ADP [endoplasmic reticulum membrane] <=> ADP [cytoplasm] + ATP [endoplasmic reticulum membrane]
   Note: added after Gapfilling (PR #185); rhea:34999; unknown transporter

Genes: AQY2, AQY1, GAP1